One subsystem of KBase model GCF_000190435.1, a genome-scale metabolic model of Sphaerochaeta globosa str. Buddy: 13 reactions and 13 genes.
The model file names no subsystems; reactions are grouped by the subsystem or pathway that their identifiers have in BiGG, VMH, KEGG or MetaCyc, so a group may be only a fragment of its pathway.

reaction | equation | compartment | EC | gene rule | PMID
acetyl-CoA:L-serine O-acetyltransferase | Acetyl-CoA + L-Serine => CoA + O-Acetyl-L-serine | cytosol | 2.3.1.30 | SPIBUDDY_RS10085 | -
O3-acetyl-L-serine:hydrogen-sulfide 2-amino-2-carboxyethyltransferase | H2S + O-Acetyl-L-serine => Acetate + L-Cysteine | cytosol | 2.5.1.47, 2.5.1.65 | SPIBUDDY_RS08890 and SPIBUDDY_RS09255 | -
Methylthioadenosine methylthioribohydrolase | H2O + 5-Methylthioadenosine <=> Adenine + 5-Methylthio-D-ribose | cytosol | 3.2.2.16, 3.2.2.9 | SPIBUDDY_RS10525 | -
S-methyl-5'-thioadenosine:phosphate S-methyl-5-thio-alpha-D-ribosyl-transferase | Phosphate + 5-Methylthioadenosine <=> Adenine + methylthioribose-1-phosphate | cytosol | 2.4.2.28 | SPIBUDDY_RS08820 and SPIBUDDY_RS07820 | -
S-Adenosyl-L-homocysteine homocysteinylribohydrolase | H2O + S-Adenosyl-homocysteine <=> Adenine + S-Ribosylhomocysteine | cytosol | 3.2.2.9 | SPIBUDDY_RS10525 | -
5-Methylthio-5-deoxy-D-ribose-1-phosphate ketol-isomerase | methylthioribose-1-phosphate <=> methylthioribulose-1-phosphate | cytosol | 5.3.1.23 | SPIBUDDY_RS09890 and SPIBUDDY_RS08825 and SPIBUDDY_RS07825 | -
O-acetyl-L-homoserine acetate-lyase (L-homocysteine forming) | H2S2O3 + O-Acetyl-L-homoserine + trdrd => Acetate + H+ + Sulfite + Homocysteine + trdox | cytosol | - | SPIBUDDY_RS08810 | -
5-Methyltetrahydrofolate:L-homocysteine S-methyltransferase | Homocysteine + 5-Methyltetrahydrofolate <=> L-Methionine + Tetrahydrofolate | cytosol | 2.1.1.13 | SPIBUDDY_RS00170 | -
ATP:L-methionine S-adenosyltransferase | H2O + ATP + L-Methionine => Phosphate + PPi + S-Adenosyl-L-methionine + H+ | cytosol | 2.5.1.6 | SPIBUDDY_RS00055 | -
O-acetyl-L-homoserine:hydrogen sulfide S-(3-amino-3-carboxypropyl)transferase | H2S + O-Acetyl-L-homoserine => Acetate + Homocysteine | cytosol | 2.5.1.49, 4.2.99.10 | SPIBUDDY_RS08810 | -
Succinyl-CoA:L-homoserine O-succinyltransferase | Succinyl-CoA + L-Homoserine => CoA + O-Succinyl-L-homoserine | cytosol | 2.3.1.46 | SPIBUDDY_RS08815 | -
O4-succinyl-L-homoserine:hydrogen sulfide S-(3-amino-3-carboxypropyl)transferase | H2S + O-Succinyl-L-homoserine => Succinate + Homocysteine | cytosol | 2.5.1.-, 2.5.1.48 | SPIBUDDY_RS08810 | -
S-Adenosyl-L-homocysteine hydrolase | H2O + S-Adenosyl-homocysteine => Homocysteine + Adenosine | cytosol | 3.3.1.1 | - | -

Genes: SPIBUDDY_RS10085, SPIBUDDY_RS10525, SPIBUDDY_RS08890, SPIBUDDY_RS09255, SPIBUDDY_RS09890, SPIBUDDY_RS08825, SPIBUDDY_RS07825, SPIBUDDY_RS08820, SPIBUDDY_RS07820, SPIBUDDY_RS08810, SPIBUDDY_RS00055, SPIBUDDY_RS00170, SPIBUDDY_RS08815

Subsystem: Cysteine and methionine metabolism